One subsystem of SRR9205553.asm1 (Gibbons-Lab/2021_microbiome_course_data), a genome-scale metabolic model of an organism or community that the file does not name: 16 reactions and 22 genes.
The model file names no subsystems; reactions are grouped by the subsystem or pathway that their identifiers have in BiGG, VMH, KEGG or MetaCyc, so a group may be only a fragment of its pathway.

1. Aspartate kinase, EC 2.7.2.4
   L-Aspartate + ATP <-> 4-Phospho-L-aspartate + ADP  (cytosol)
   Genes: k141_113_6 or k141_36_20

2. Aspartate-semialdehyde dehydrogenase, EC 1.2.1.11
   L-Aspartate 4-semialdehyde + NADP+ + Phosphate <-> 4-Phospho-L-aspartate + H+ + NADPH  (cytosol)
   Genes: k141_59_285

3. L-allo-threonine dehydrogenase, EC 1.1.1.381
   L-Allo-threonine + NADP+ <-> L-2-Amino-3-oxobutanoate + H+ + NADPH  (cytosol)
   Genes: k141_25_69

4. Homoserine dehydrogenase (NADPH), EC 1.1.1.3
   L-Homoserine + NADP+ <-> L-Aspartate 4-semialdehyde + H+ + NADPH  (cytosol)
   Genes: k141_113_6

5. Dihydrodipicolinate synthase
   L-Aspartate 4-semialdehyde + Pyruvate -> 2,3-Dihydrodipicolinate + 2 H2O + H+  (cytosol)
   Genes: k141_32_4

6. Dihydrodipicolinate reductase (NADPH), EC 1.3.1.26
   2,3-Dihydrodipicolinate + H+ + NADPH -> NADP+ + 2,3,4,5-Tetrahydrodipicolinate  (cytosol)
   Genes: k141_78_53

7. Tetrahydrodipicolinate succinylase, EC 2.3.1.117
   H2O + Succinyl-CoA + 2,3,4,5-Tetrahydrodipicolinate -> CoA + N-Succinyl-2-L-amino-6-oxoheptanedioate  (cytosol)
   Genes: k141_20_59 or k141_36_130

8. Succinyldiaminopimelate transaminase, EC 2.6.1.17
   2-Oxoglutarate + N-Succinyl-LL-2,6-diaminoheptanedioate <-> L-Glutamate + N-Succinyl-2-L-amino-6-oxoheptanedioate  (cytosol)
   Genes: k141_113_23 or k141_23_211 or k141_59_24 or k141_59_410 or k141_70_6 or k141_89_281

9. Homoserine kinase, EC 2.7.1.39
   ATP + L-Homoserine -> ADP + H+ + O-Phospho-L-homoserine  (cytosol)

10. Threonine synthase, EC 4.2.3.1
   H2O + O-Phospho-L-homoserine -> Phosphate + L-Threonine  (cytosol)
   Genes: k141_113_8

11. Threonine aldolase, EC 4.1.2.48, 4.1.2.5
   L-Threonine -> Acetaldehyde + Glycine  (cytosol)
   Genes: k141_45_26 or k141_94_56 or k141_95_15

12. Succinyl-diaminopimelate desuccinylase, EC 3.5.1.18
   H2O + N-Succinyl-LL-2,6-diaminoheptanedioate -> LL-2,6-Diaminoheptanedioate + Succinate  (cytosol)
   Genes: k141_22_151

13. Diaminopimelate epimerase, EC 5.1.1.7
   LL-2,6-Diaminoheptanedioate <-> Meso-2,6-Diaminoheptanedioate  (cytosol)
   Genes: k141_81_73

14. Diaminopimelate decarboxylase, EC 4.1.1.20
   Meso-2,6-Diaminoheptanedioate + H+ -> CO2 + L-Lysine  (cytosol)
   Genes: k141_36_19

15. Lysine decarboxylase, EC 4.1.1.18
   H+ + L-Lysine -> 1,5-Diaminopentane + CO2  (cytosol)
   Genes: k141_103_396

16. L-allo-Threonine Aldolase
   L-Allo-threonine -> Acetaldehyde + Glycine  (cytosol)
   Genes: k141_45_26 or k141_95_15

Genes: k141_59_285, k141_113_6, k141_36_20, k141_25_69, k141_36_19, k141_81_73, k141_78_53, k141_32_4, k141_103_396, k141_22_151, k141_113_23, k141_23_211, k141_59_24, k141_59_410, k141_70_6, k141_89_281, k141_20_59, k141_36_130, k141_45_26, k141_94_56, k141_95_15, k141_113_8

Subsystem: Threonine and Lysine Metabolism